One carbon pool by folate in Terriglobus roseus (strain DSM 18391 / NRRL B-41598 / KBS 63)
Subsystem of Path2Models BMID000000142588, a genome-scale metabolic model of Terriglobus roseus (strain DSM 18391 / NRRL B-41598 / KBS 63). It holds 16 reactions and 12 genes.
The model assigns no subsystems; reactions are grouped by the KEGG pathway of their KEGG reaction, so a group may be only a fragment of its pathway. Arrows are two-way because the pipeline did not curate directions.

reaction | equation | compartment | EC | gene rule | PMID
MNXR2619_i: 5,10-Methylenetetrahydrofolate:glycine hydroxymethyltransferase | (6R)-5,10-methylenetetrahydrofolate + H2O + glycine <=> L-serine + (6S)-5,6,7,8-tetrahydrofolate | intracellular | 2.1.2.1 | Terro_0231 or Terro_3647 | -
MNXR2551_i: 10-Formyltetrahydrofolate:5'-phosphoribosylglycinamide formyltransferase | H(+) + N(2)-formyl-N(1)-(5-phospho-D-ribosyl)glycinamide(2-) + (6S)-5,6,7,8-tetrahydrofolate <=> 10-formyltetrahydrofolate(2-) + N(1)-(5-phospho-D-ribosyl)glycinamide(1-) | intracellular | 2.1.2.2 | Terro_0989 or Terro_3422 | -
MNXR588_i: 10-Formyltetrahydrofolate:5'-phosphoribosyl-5-amino-4-imidazolecarboxamide formyltransferase | 10-formyltetrahydrofolate(2-) + 5-amino-1-(5-phospho-D-ribosyl)imidazole-4-carboxamide(2-) <=> 5-formamido-1-(5-phospho-D-ribosyl)imidazole-4-carboxamide(2-) + (6S)-5,6,7,8-tetrahydrofolate | intracellular | 2.1.2.3 | Terro_3422 or Terro_0989 | -
MNXR55550_i: S-aminomethyldihydrolipoylprotein:(6S)-tetrahydrofolate aminomethyltransferase (ammonia-forming) | NH4(+) + dihydrolipoylprotein + (6R)-5,10-methylenetetrahydrofolate <=> (6S)-5,6,7,8-tetrahydrofolate + S(8)-aminomethyldihydrolipoylprotein | intracellular | 2.1.2.10 | Terro_3647 or Terro_0231 | -
MNXR3495_i: 5-Methyltetrahydrofolate:L-homocysteine S-methyltransferase | L-methionine zwitterion + (6S)-5,6,7,8-tetrahydrofolate <=> homocysteine zwitterion + 5-methyltetrahydrofolate(2-) | intracellular | 2.1.1.13, 2.1.1.14 | Terro_1334 or Terro_1335 or Terro_2740 or Terro_3866 | -
MNXR32839_i: 5-Formiminotetrahydrofolate:L-glutamate N-formiminotransferase | L-glutamate + 5-formimidoyltetrahydrofolate(2-) <=> N-formimidoyl-L-glutamate(1-) + (6S)-5,6,7,8-tetrahydrofolate | intracellular | 2.1.2.5, 4.3.1.4 | Terro_2108 or Terro_2472 | -
MNXR15637_i: R04326 | H2O + N(1)-(5-phospho-D-ribosyl)glycinamide(1-) + (6R)-5,10-methenyltetrahydrofolate <=> 2 H(+) + N(2)-formyl-N(1)-(5-phospho-D-ribosyl)glycinamide(2-) + (6S)-5,6,7,8-tetrahydrofolate | intracellular | 2.1.2.2 | Terro_0989 | -
MNXR59457_i: 5-Formyltetrahydrofolate:L-glutamate N-formiminotransferase | H(+) + N-formyl-L-glutamate(2-) + (6S)-5,6,7,8-tetrahydrofolate <=> L-glutamate + 5-Formyltetrahydrofolate | intracellular | 2.1.2.5 | Terro_2108 or Terro_2472 | -
MNXR55428_i: S-Aminomethyldihydrolipoylprotein:(6S)-tetrahydrofolate aminomethyltransferase (ammonia-forming) | H2O + (6R)-5,10-methenyltetrahydrofolate <=> H(+) + 5-Formyltetrahydrofolate | intracellular | 2.1.2.10 | Terro_3647 | -
MNXR55425_i: 10-Formyltetrahydrofolate:L-methionyl-tRNA N-formyltransferase | (6S)-5,6,7,8-tetrahydrofolate + N-formylmethionyl-tRNA(fMet) <=> 10-formyltetrahydrofolate(2-) + Met-tRNA(Met) | intracellular | 2.1.2.9 | Terro_0762 | -
MNXR3641_i: 5,10-Methenyltetrahydrofolate 5-hydrolase (decyclizing) | H2O + (6R)-5,10-methenyltetrahydrofolate <=> H(+) + 10-formyltetrahydrofolate(2-) | intracellular | 3.5.4.9, 6.3.4.3 | Terro_0985 | -
MNXR2319_i: Formate:tetrahydrofolate ligase (ADP-forming) | ATP + formate + (6S)-5,6,7,8-tetrahydrofolate <=> 10-formyltetrahydrofolate(2-) + ADP + phosphate | intracellular | 3.5.4.9, 6.3.4.3 | Terro_0989 or Terro_3422 | -
MNXR6198_i: 5-Formiminotetrahydrofolate:glycine N-formiminotransferase | glycine + 5-formimidoyltetrahydrofolate(2-) <=> N-formimidoylglycine zwitterion + (6S)-5,6,7,8-tetrahydrofolate | intracellular | 2.1.2.4 | Terro_2108 or Terro_2472 | -
MNXR14750_i: 5,10-Methylenetetrahydrofolate:D-alanine 2-hydroxymethyltransferase | D-alanine zwitterion + (6R)-5,10-methylenetetrahydrofolate + H2O <=> 2-methylserine zwitterion + (6S)-5,6,7,8-tetrahydrofolate | intracellular | 2.1.2.7 | Terro_0231 or Terro_3647 | -
MNXR3642_i: 5,10-methylenetetrahydrofolate:NADP+ oxidoreductase | (6R)-5,10-methylenetetrahydrofolate + NADP(+) <=> (6R)-5,10-methenyltetrahydrofolate + NADPH | intracellular | 1.5.1.5 | Terro_0985 | -
MNXR3643_i: 5,10-methylenetetrahydrofolate:NAD+ oxidoreductase | (6R)-5,10-methylenetetrahydrofolate + NAD(+) <=> NADH(2-) + (6R)-5,10-methenyltetrahydrofolate | intracellular | 1.5.1.15, 1.5.1.5 | Terro_0985 | -

Genes: Terro_0989, Terro_3422, Terro_0231, Terro_3647, Terro_1334, Terro_1335, Terro_2740, Terro_3866, Terro_2108, Terro_2472, Terro_0985, Terro_0762